A KEGG organism pathway
Organism: Paenibacillus sp. S02 (Prokaryotes > Bacteria > Bacilli > Paenibacillus)
The steps and any description are KEGG's general ones. This genome's genes are matched to them by orthology.
Only part of this genome's gene assignments is listed here. (part 1 of 2)

## Reaction sequence 1 (genes listed for only part of it)
1) 5-Phospho-alpha-D-ribose 1-diphosphate <=> 1-(5-Phospho-D-ribosyl)-ATP. 1-(5-Phospho-D-ribosyl)-ATP + Diphosphate <=> ATP + 5-Phospho-alpha-D-ribose 1-diphosphate (R01071, EC 2.4.2.17). Catalysed by ATP phosphoribosyltransferase: hisG (KAI36_00173); ATP phosphoribosyltransferase regulatory subunit: hisZ (KAI36_00172).
2) 1-(5-Phospho-D-ribosyl)-ATP <=> Phosphoribosyl-AMP. 1-(5-Phospho-D-ribosyl)-ATP + H2O <=> Phosphoribosyl-AMP + Diphosphate (R04035, EC 3.6.1.31). Catalysed by phosphoribosyl-AMP cyclohydrolase / phosphoribosyl-ATP pyrophosphohydrolase: hisI (KAI36_00179).
3) Phosphoribosyl-AMP <=> 5-(5-Phospho-D-ribosylaminoformimino)-1-(5-phosphoribosyl)-imidazole-4-carboxamide. Phosphoribosyl-AMP + H2O <=> 5-(5-Phospho-D-ribosylaminoformimino)-1-(5-phosphoribosyl)-imidazole-4-carboxamide (R04037, EC 3.5.4.19). Catalysed by phosphoribosyl-AMP cyclohydrolase / phosphoribosyl-ATP pyrophosphohydrolase: hisI.
4) 5-(5-Phospho-D-ribosylaminoformimino)-1-(5-phosphoribosyl)-imidazole-4-carboxamide <=> N-(5'-Phospho-D-1'-ribulosylformimino)-5-amino-1-(5''-phospho-D-ribosyl)-4-imidazolecarboxamide. Reaction R04640.
5) N-(5'-Phospho-D-1'-ribulosylformimino)-5-amino-1-(5''-phospho-D-ribosyl)-4-imidazolecarboxamide <=> D-erythro-1-(Imidazol-4-yl)glycerol 3-phosphate. N-(5'-Phospho-D-1'-ribulosylformimino)-5-amino-1-(5''-phospho-D-ribosyl)-4-imidazolecarboxamide + L-Glutamine <=> D-erythro-1-(Imidazol-4-yl)glycerol 3-phosphate + 1-(5'-Phosphoribosyl)-5-amino-4-imidazolecarboxamide + L-Glutamate (R04558, EC 4.3.2.10). Catalysed by imidazole glycerol-phosphate synthase subunit HisF: hisF (KAI36_00178); imidazole glycerol-phosphate synthase subunit HisH: hisH (KAI36_00176).
6) D-erythro-1-(Imidazol-4-yl)glycerol 3-phosphate <=> 3-(Imidazol-4-yl)-2-oxopropyl phosphate. Reaction R03457.
7) 3-(Imidazol-4-yl)-2-oxopropyl phosphate <=> L-Histidinol phosphate. L-Histidinol phosphate + 2-Oxoglutarate <=> 3-(Imidazol-4-yl)-2-oxopropyl phosphate + L-Glutamate (R03243, EC 2.6.1.9). Catalysed by histidinol-phosphate aminotransferase: hisC_4 (KAI36_03085).
8) L-Histidinol phosphate <=> L-Histidinol. L-Histidinol phosphate + H2O <=> L-Histidinol + Orthophosphate (R03013, EC 3.1.3.15). Catalysed by histidinol-phosphatase (PHP family): hisK_1 (KAI36_00180), hisK_2 (KAI36_04292).
9) L-Histidinol <=> L-Histidinal. L-Histidinol + NAD+ <=> L-Histidinal + NADH + H+ (R03012, EC 1.1.1.23). Catalysed by histidinol dehydrogenase: hisD (KAI36_00174).
10) L-Histidinal <=> L-Histidine. L-Histidinal + H2O + NAD+ <=> L-Histidine + NADH + H+ (R01163, EC 1.1.1.23). Catalysed by histidinol dehydrogenase: hisD.

## Reaction sequence 2 (genes listed for only part of it)
1) L-Glutamate <=> L-Glutamyl-tRNA(Glu). tRNA(Glu) + L-Glutamate + ATP <=> L-Glutamyl-tRNA(Glu) + Diphosphate + AMP (R05578, EC 6.1.1.17). Catalysed by glutamyl-tRNA synthetase: gltX1 (KAI36_02157).
2) L-Glutamyl-tRNA(Glu) <=> (S)-4-Amino-5-oxopentanoate. L-Glutamyl-tRNA(Glu) + NADPH + H+ <=> (S)-4-Amino-5-oxopentanoate + tRNA(Glu) + NADP+ (R04109, EC 1.2.1.70). Catalysed by glutamyl-tRNA reductase: hemA (KAI36_04111).
3) (S)-4-Amino-5-oxopentanoate <=> 5-Aminolevulinate. Reaction R02272.
4) 5-Aminolevulinate <=> Porphobilinogen. 2 5-Aminolevulinate <=> Porphobilinogen + 2 H2O (R00036, EC 4.2.1.24). Catalysed by porphobilinogen synthase: hemB (KAI36_04106).
5) Porphobilinogen <=> Hydroxymethylbilane. 4 Porphobilinogen + H2O <=> Hydroxymethylbilane + 4 Ammonia (R00084, EC 2.5.1.61). Catalysed by hydroxymethylbilane synthase: hemC (KAI36_04108).
6) Hydroxymethylbilane <=> Uroporphyrinogen III. Hydroxymethylbilane <=> Uroporphyrinogen III + H2O (R03165, EC 4.2.1.75). Catalysed by uroporphyrinogen III methyltransferase / synthase: cysG (KAI36_04107).
7) Uroporphyrinogen III <=> Coproporphyrinogen III. Uroporphyrinogen III <=> Coproporphyrinogen III + 4 CO2 (R03197, EC 4.1.1.37). Catalysed by uroporphyrinogen decarboxylase: hemE (KAI36_01807).
8) Coproporphyrinogen III <=> Protoporphyrinogen IX. Reaction R03220 or R06895.
9) Protoporphyrinogen IX <=> Protoporphyrin. Protoporphyrinogen IX + 3 Oxygen <=> Protoporphyrin + 3 Hydrogen peroxide (R03222, EC 1.3.3.4). Catalysed by protoporphyrinogen/coproporphyrinogen III oxidase: hemY_1 (KAI36_01809), hemY_2 (KAI36_03814).
10) Protoporphyrin <=> Heme. Protoporphyrin + Fe2+ <=> Heme + 2 H+ (R00310, EC 4.98.1.1). Catalysed by protoporphyrin/coproporphyrin ferrochelatase: hemH (KAI36_01808).

## Reaction sequence 3 (genes listed for only part of it)
1) Phosphoenolpyruvate + D-Erythrose 4-phosphate <=> 2-Dehydro-3-deoxy-D-arabino-heptonate 7-phosphate. Phosphoenolpyruvate + D-Erythrose 4-phosphate + H2O <=> 2-Dehydro-3-deoxy-D-arabino-heptonate 7-phosphate + Orthophosphate (R01826, EC 2.5.1.54). Catalysed by 3-deoxy-7-phosphoheptulonate synthase: aroF (KAI36_01524); 3-deoxy-7-phosphoheptulonate synthase / chorismate mutase: aroA_1 (KAI36_01095).
2) 2-Dehydro-3-deoxy-D-arabino-heptonate 7-phosphate <=> 3-Dehydroquinate. 2-Dehydro-3-deoxy-D-arabino-heptonate 7-phosphate <=> 3-Dehydroquinate + Orthophosphate (R03083, EC 4.2.3.4). Catalysed by 3-dehydroquinate synthase: aroB (KAI36_03093).
3) 3-Dehydroquinate <=> 3-Dehydroshikimate. 3-Dehydroquinate <=> 3-Dehydroshikimate + H2O (R03084, EC 4.2.1.10). Catalysed by 3-dehydroquinate dehydratase I: aroD (KAI36_00917).
4) 3-Dehydroshikimate <=> Shikimate. Reaction R02413.
5) Shikimate <=> Shikimate 3-phosphate. ATP + Shikimate <=> ADP + Shikimate 3-phosphate (R02412, EC 2.7.1.71). Catalysed by shikimate kinase: aroK (KAI36_00918).
6) Shikimate 3-phosphate <=> 5-O-(1-Carboxyvinyl)-3-phosphoshikimate. Phosphoenolpyruvate + Shikimate 3-phosphate <=> Orthophosphate + 5-O-(1-Carboxyvinyl)-3-phosphoshikimate (R03460, EC 2.5.1.19). Catalysed by 3-phosphoshikimate 1-carboxyvinyltransferase: aroA_2 (KAI36_03309).
7) 5-O-(1-Carboxyvinyl)-3-phosphoshikimate <=> Chorismate. 5-O-(1-Carboxyvinyl)-3-phosphoshikimate <=> Chorismate + Orthophosphate (R01714, EC 4.2.3.5). Catalysed by chorismate synthase: aroC (KAI36_03094).

## Reaction sequence 4
1) L-Aspartate <=> 4-Phospho-L-aspartate. ATP + L-Aspartate <=> ADP + 4-Phospho-L-aspartate (R00480, EC 2.7.2.4). Catalysed by aspartate kinase: lysC_1 (KAI36_02086), lysC_2 (KAI36_03208).
2) 4-Phospho-L-aspartate <=> L-Aspartate 4-semialdehyde. L-Aspartate 4-semialdehyde + Orthophosphate + NADP+ <=> 4-Phospho-L-aspartate + NADPH + H+ (R02291, EC 1.2.1.11). Catalysed by aspartate-semialdehyde dehydrogenase: asd (KAI36_02085).
3) L-Aspartate 4-semialdehyde <=> L-Homoserine. L-Homoserine + NAD+ <=> L-Aspartate 4-semialdehyde + NADH + H+ (R01773, EC 1.1.1.3). Catalysed by homoserine dehydrogenase: hom (KAI36_04081). Alternatively: L-Homoserine + NADP+ <=> L-Aspartate 4-semialdehyde + NADPH + H+ (R01775, EC 1.1.1.3). Catalysed by homoserine dehydrogenase: hom.
4) L-Homoserine <=> O-Phospho-L-homoserine. ATP + L-Homoserine <=> ADP + O-Phospho-L-homoserine (R01771, EC 2.7.1.39). Catalysed by homoserine kinase: thrB_2 (KAI36_04080).
5) O-Phospho-L-homoserine <=> L-Threonine. O-Phospho-L-homoserine + H2O <=> L-Threonine + Orthophosphate (R01466, EC 4.2.3.1). Catalysed by threonine synthase: thrC (KAI36_03857).

## Reaction sequence 5 (genes listed for only part of it)
1) D-Glyceraldehyde 3-phosphate + Pyruvate <=> 1-Deoxy-D-xylulose 5-phosphate. Reaction R05636.
2) 1-Deoxy-D-xylulose 5-phosphate <=> 2-C-Methyl-D-erythritol 4-phosphate. 2-C-Methyl-D-erythritol 4-phosphate + NADP+ <=> 1-Deoxy-D-xylulose 5-phosphate + NADPH + H+ (R05688, EC 1.1.1.267). Catalysed by 1-deoxy-D-xylulose-5-phosphate reductoisomerase: dxr (KAI36_02065).
3) 2-C-Methyl-D-erythritol 4-phosphate <=> 4-(Cytidine 5'-diphospho)-2-C-methyl-D-erythritol. Reaction R05633.
4) 4-(Cytidine 5'-diphospho)-2-C-methyl-D-erythritol <=> 2-Phospho-4-(cytidine 5'-diphospho)-2-C-methyl-D-erythritol. Reaction R05634.
5) 2-Phospho-4-(cytidine 5'-diphospho)-2-C-methyl-D-erythritol <=> 2-C-Methyl-D-erythritol 2,4-cyclodiphosphate. Reaction R05637.
6) 2-C-Methyl-D-erythritol 2,4-cyclodiphosphate <=> 1-Hydroxy-2-methyl-2-butenyl 4-diphosphate. 2-C-Methyl-D-erythritol 2,4-cyclodiphosphate + 2 Reduced ferredoxin <=> 1-Hydroxy-2-methyl-2-butenyl 4-diphosphate + H2O + 2 Oxidized ferredoxin (R08689, EC 1.17.7.1). Catalysed by (E)-4-hydroxy-3-methylbut-2-enyl-diphosphate synthase: ispG (KAI36_04117). Alternatively: 1-Hydroxy-2-methyl-2-butenyl 4-diphosphate + H2O + Oxidized flavodoxin <=> 2-C-Methyl-D-erythritol 2,4-cyclodiphosphate + Reduced flavodoxin (R10859, EC 1.17.7.3). Catalysed by (E)-4-hydroxy-3-methylbut-2-enyl-diphosphate synthase: ispG.
7) 1-Hydroxy-2-methyl-2-butenyl 4-diphosphate <=> Isopentenyl diphosphate. Reaction R05884.
8) Isopentenyl diphosphate <=> Dimethylallyl diphosphate (R01123, EC 5.3.3.2). Catalysed by isopentenyl-diphosphate Delta-isomerase: fni (KAI36_04943).

## Reaction sequence 6
1) 3-Methyl-2-oxobutanoic acid + Acetyl-CoA <=> alpha-Isopropylmalate. alpha-Isopropylmalate + CoA <=> Acetyl-CoA + 3-Methyl-2-oxobutanoic acid + H2O (R01213, EC 2.3.3.13). Catalysed by 2-isopropylmalate synthase: leuA_1 (KAI36_01478), cimA (KAI36_01844), leuA_2 (KAI36_02781).
2) alpha-Isopropylmalate <=> (2R,3S)-3-Isopropylmalate. alpha-Isopropylmalate <=> 2-Isopropylmaleate + H2O (R03968, EC 4.2.1.33). Catalysed by 3-isopropylmalate/(R)-2-methylmalate dehydratase large subunit: leuC (KAI36_03008); 3-isopropylmalate/(R)-2-methylmalate dehydratase small subunit: leuD1 (KAI36_03007). Then: (2R,3S)-3-Isopropylmalate <=> 2-Isopropylmaleate + H2O (R04001, EC 4.2.1.33). Catalysed by 3-isopropylmalate/(R)-2-methylmalate dehydratase large subunit: leuC; 3-isopropylmalate/(R)-2-methylmalate dehydratase small subunit: leuD1.
3) (2R,3S)-3-Isopropylmalate => 4-Methyl-2-oxopentanoate. (2R,3S)-3-Isopropylmalate + NAD+ <=> (2S)-2-Isopropyl-3-oxosuccinate + NADH + H+ (R04426, EC 1.1.1.85). Catalysed by 3-isopropylmalate dehydrogenase: leuB (KAI36_01479). Then: 4-Methyl-2-oxopentanoate + CO2 <=> (2S)-2-Isopropyl-3-oxosuccinate (R01652). Non-enzymatic.

## Reaction sequence 7
1) L-Serine <=> O-Acetyl-L-serine. L-Serine + Acetyl-CoA <=> O-Acetyl-L-serine + CoA (R00586, EC 2.3.1.30). Catalysed by serine O-acetyltransferase: cysE_1 (KAI36_01337), cysE_2 (KAI36_04774).
2) O-Acetyl-L-serine + Hydrogen sulfide <=> L-Cysteine. O-Acetyl-L-serine + Hydrogen sulfide <=> L-Cysteine + Acetate (R00897, EC 2.5.1.47). Catalysed by cysteine synthase: cysK_1 (KAI36_00064), cysK_2 (KAI36_00924).

## Reaction sequence 8
1) Pyruvate <=> (S)-2-Acetolactate. (S)-2-Acetolactate + CO2 <=> 2 Pyruvate (R00226, EC 2.2.1.6). Catalysed by acetolactate synthase I/III small subunit: ilvH (KAI36_01476).
2) (S)-2-Acetolactate <=> 3-Hydroxy-3-methyl-2-oxobutanoic acid (R05071, EC 1.1.1.86). Catalysed by ketol-acid reductoisomerase: ilvC (KAI36_01477).
3) 3-Hydroxy-3-methyl-2-oxobutanoic acid <=> (R)-2,3-Dihydroxy-3-methylbutanoate. (R)-2,3-Dihydroxy-3-methylbutanoate + NADP+ <=> 3-Hydroxy-3-methyl-2-oxobutanoic acid + NADPH + H+ (R04440, EC 1.1.1.86). Catalysed by ketol-acid reductoisomerase: ilvC.
- Alternative to steps 2-3: (S)-2-Acetolactate => (R)-2,3-Dihydroxy-3-methylbutanoate. (R)-2,3-Dihydroxy-3-methylbutanoate + NADP+ <=> (S)-2-Acetolactate + NADPH + H+ (R04439, EC 1.1.1.86). Catalysed by ketol-acid reductoisomerase: ilvC.
4) (R)-2,3-Dihydroxy-3-methylbutanoate <=> 3-Methyl-2-oxobutanoic acid. (R)-2,3-Dihydroxy-3-methylbutanoate <=> 3-Methyl-2-oxobutanoic acid + H2O (R04441, EC 4.2.1.9). Catalysed by dihydroxy-acid dehydratase: ilvD (KAI36_04005).
5) 3-Methyl-2-oxobutanoic acid <=> L-Valine. L-Valine + 2-Oxoglutarate <=> 3-Methyl-2-oxobutanoic acid + L-Glutamate (R01214, EC 2.6.1.42). Catalysed by branched-chain amino acid aminotransferase: ilvE_2 (KAI36_04078).
6) New starting compound: 2-Oxobutanoate <=> (S)-2-Aceto-2-hydroxybutanoate. Pyruvate + 2-Oxobutanoate <=> (S)-2-Aceto-2-hydroxybutanoate + CO2 (R08648, EC 2.2.1.6). Catalysed by acetolactate synthase I/III small subunit: ilvH.
7) (S)-2-Aceto-2-hydroxybutanoate <=> (R)-3-Hydroxy-3-methyl-2-oxopentanoate (R05069, EC 1.1.1.86). Catalysed by ketol-acid reductoisomerase: ilvC.
8) (R)-3-Hydroxy-3-methyl-2-oxopentanoate <=> (R)-2,3-Dihydroxy-3-methylpentanoate. (R)-2,3-Dihydroxy-3-methylpentanoate + NADP+ <=> (R)-3-Hydroxy-3-methyl-2-oxopentanoate + NADPH + H+ (R05068, EC 1.1.1.86). Catalysed by ketol-acid reductoisomerase: ilvC.
9) (R)-2,3-Dihydroxy-3-methylpentanoate <=> (S)-3-Methyl-2-oxopentanoic acid. (R)-2,3-Dihydroxy-3-methylpentanoate <=> (S)-3-Methyl-2-oxopentanoic acid + H2O (R05070, EC 4.2.1.9). Catalysed by dihydroxy-acid dehydratase: ilvD.
10) (S)-3-Methyl-2-oxopentanoic acid <=> L-Isoleucine. L-Isoleucine + 2-Oxoglutarate <=> (S)-3-Methyl-2-oxopentanoic acid + L-Glutamate (R02199, EC 2.6.1.42). Catalysed by branched-chain amino acid aminotransferase: ilvE_2.

## Reaction sequence 9 (genes listed for only part of it)
1) GTP <=> 2,5-Diamino-6-(5-phospho-D-ribosylamino)pyrimidin-4(3H)-one. GTP + 4 H2O <=> Formate + 2,5-Diamino-6-(5-phospho-D-ribosylamino)pyrimidin-4(3H)-one + 2 Orthophosphate (R00425, EC 3.5.4.25). Catalysed by GTP cyclohydrolase II: ribBA_2 (KAI36_04629); 3,4-dihydroxy 2-butanone 4-phosphate synthase / GTP cyclohydrolase II: ribBA_1 (KAI36_03143).
2) 2,5-Diamino-6-(5-phospho-D-ribosylamino)pyrimidin-4(3H)-one <=> 5-Amino-6-(5'-phosphoribosylamino)uracil. 2,5-Diamino-6-(5-phospho-D-ribosylamino)pyrimidin-4(3H)-one + H2O <=> 5-Amino-6-(5'-phosphoribosylamino)uracil + Ammonia (R03459, EC 3.5.4.26). Catalysed by diaminohydroxyphosphoribosylaminopyrimidine deaminase / 5-amino-6-(5-phosphoribosylamino)uracil reductase: ribD (KAI36_04628).
3) 5-Amino-6-(5'-phosphoribosylamino)uracil <=> 5-Amino-6-(5'-phospho-D-ribitylamino)uracil. 5-Amino-6-(5'-phospho-D-ribitylamino)uracil + NADP+ <=> 5-Amino-6-(5'-phosphoribosylamino)uracil + NADPH + H+ (R03458, EC 1.1.1.193). Catalysed by diaminohydroxyphosphoribosylaminopyrimidine deaminase / 5-amino-6-(5-phosphoribosylamino)uracil reductase: ribD.
4) 5-Amino-6-(5'-phospho-D-ribitylamino)uracil <=> 5-Amino-6-(1-D-ribitylamino)uracil. Reaction R07280.
5) New starting compound: D-Ribulose 5-phosphate <=> L-3,4-Dihydroxybutan-2-one 4-phosphate. D-Ribulose 5-phosphate <=> L-3,4-Dihydroxybutan-2-one 4-phosphate + Formate (R07281, EC 4.1.99.12). Catalysed by 3,4-dihydroxy 2-butanone 4-phosphate synthase / GTP cyclohydrolase II: ribBA_1.
6) 5-Amino-6-(1-D-ribitylamino)uracil + L-3,4-Dihydroxybutan-2-one 4-phosphate <=> 6,7-Dimethyl-8-(D-ribityl)lumazine. 5-Amino-6-(1-D-ribitylamino)uracil + L-3,4-Dihydroxybutan-2-one 4-phosphate <=> 6,7-Dimethyl-8-(D-ribityl)lumazine + 2 H2O + Orthophosphate (R04457, EC 2.5.1.78). Catalysed by 6,7-dimethyl-8-ribityllumazine synthase: ribH (KAI36_03142).
7) 6,7-Dimethyl-8-(D-ribityl)lumazine <=> Riboflavin. 2 6,7-Dimethyl-8-(D-ribityl)lumazine <=> Riboflavin + 5-Amino-6-(1-D-ribitylamino)uracil (R00066, EC 2.5.1.9). Catalysed by riboflavin synthase: ribE (KAI36_03144).
8) Riboflavin <=> FMN. Reaction R00549.
9) FMN <=> FAD. Reaction R00161.

## Reaction sequence 10 (genes listed for only part of it)
1) L-Glutamyl-tRNA(Glu) <=> (S)-4-Amino-5-oxopentanoate. Reaction R04109 (hemA), as in step 2 of reaction sequence 2.
2) (S)-4-Amino-5-oxopentanoate <=> 5-Aminolevulinate. Reaction R02272.
3) 5-Aminolevulinate <=> Porphobilinogen. Reaction R00036 (hemB), as in step 4 of reaction sequence 2.
4) Porphobilinogen <=> Hydroxymethylbilane. Reaction R00084 (hemC), as in step 5 of reaction sequence 2.
5) Hydroxymethylbilane <=> Uroporphyrinogen III. Reaction R03165 (cysG), as in step 6 of reaction sequence 2.
6) Uroporphyrinogen III <=> Precorrin 2. 2 S-Adenosyl-L-methionine + Uroporphyrinogen III <=> 2 S-Adenosyl-L-homocysteine + Precorrin 2 (R03194, EC 2.1.1.107). Catalysed by uroporphyrinogen III methyltransferase / synthase: cysG.
7) Precorrin 2 <=> Sirohydrochlorin. Precorrin 2 + NAD+ <=> Sirohydrochlorin + NADH + H+ (R03947, EC 1.3.1.76). Catalysed by precorrin-2 dehydrogenase: sirC (KAI36_04109).
8) Sirohydrochlorin <=> Siroheme. Reaction R02864.

## Reaction sequence 11 (genes listed for only part of it)
1) L-Aspartate <=> 4-Phospho-L-aspartate. Reaction R00480 (lysC_1, lysC_2), as in step 1 of reaction sequence 4.
2) 4-Phospho-L-aspartate <=> L-Aspartate 4-semialdehyde. Reaction R02291 (asd), as in step 2 of reaction sequence 4.
3) L-Aspartate 4-semialdehyde <=> (2S,4S)-4-Hydroxy-2,3,4,5-tetrahydrodipicolinate. Reaction R10147.
4) (2S,4S)-4-Hydroxy-2,3,4,5-tetrahydrodipicolinate <=> 2,3,4,5-Tetrahydrodipicolinate. 2,3,4,5-Tetrahydrodipicolinate + NAD+ + H2O <=> (2S,4S)-4-Hydroxy-2,3,4,5-tetrahydrodipicolinate + NADH + H+ (R04198, EC 1.17.1.8). Catalysed by 4-hydroxy-tetrahydrodipicolinate reductase: dapB (KAI36_03070). Alternatively: 2,3,4,5-Tetrahydrodipicolinate + NADP+ + H2O <=> (2S,4S)-4-Hydroxy-2,3,4,5-tetrahydrodipicolinate + NADPH + H+ (R04199, EC 1.17.1.8). Catalysed by 4-hydroxy-tetrahydrodipicolinate reductase: dapB.
5) 2,3,4,5-Tetrahydrodipicolinate <=> LL-2,6-Diaminoheptanedioate. Reaction R07613.
6) LL-2,6-Diaminoheptanedioate <=> meso-2,6-Diaminoheptanedioate (R02735, EC 5.1.1.7). Catalysed by diaminopimelate epimerase: dapF (KAI36_03275).
7) meso-2,6-Diaminoheptanedioate <=> L-Lysine. Reaction R00451.

## Reaction sequence 12 (genes listed for only part of it)
1) Ammonia <=> L-Glutamine. ATP + L-Glutamate + Ammonia <=> ADP + Orthophosphate + L-Glutamine (R00253, EC 6.3.1.2). Catalysed by glutamine synthetase: glnA_1 (KAI36_01525), glnA_2 (KAI36_02949).
2) L-Glutamine <=> Carbamoyl phosphate. 2 ATP + L-Glutamine + HCO3- + H2O <=> 2 ADP + Orthophosphate + L-Glutamate + Carbamoyl phosphate (R00575, EC 6.3.5.5). Catalysed by carbamoyl-phosphate synthase large subunit: carB (KAI36_03511); carbamoyl-phosphate synthase small subunit: carA_2 (KAI36_03512).
3) Carbamoyl phosphate <=> L-Citrulline. Carbamoyl phosphate + L-Ornithine <=> Orthophosphate + L-Citrulline (R01398, EC 2.1.3.3). Catalysed by ornithine carbamoyltransferase: argF (KAI36_04848).
4) L-Citrulline <=> N-(L-Arginino)succinate. ATP + L-Citrulline + L-Aspartate <=> AMP + Diphosphate + N-(L-Arginino)succinate (R01954, EC 6.3.4.5). Catalysed by argininosuccinate synthase: argG (KAI36_04847).
5) N-(L-Arginino)succinate <=> L-Arginine. N-(L-Arginino)succinate <=> Fumarate + L-Arginine (R01086, EC 4.3.2.1). Catalysed by argininosuccinate lyase: argH (KAI36_04846).
6) L-Arginine <=> CO2 + Ammonia. Reaction R13308.

## Reaction sequence 13 (genes listed for only part of it)
1) L-Valine <=> 3-Methyl-2-oxobutanoic acid. Reaction R01214 (ilvE_2), as in step 5 of reaction sequence 8.
2) 3-Methyl-2-oxobutanoic acid <=> 2-Dehydropantoate. 5,10-Methylenetetrahydrofolate + 3-Methyl-2-oxobutanoic acid + H2O <=> Tetrahydrofolate + 2-Dehydropantoate (R01226, EC 2.1.2.11). Catalysed by 3-methyl-2-oxobutanoate hydroxymethyltransferase: panB_1 (KAI36_00660), panB_2 (KAI36_02401), panB_3 (KAI36_03064).
3) 2-Dehydropantoate <=> (R)-Pantoate. Reaction R02472.
4) New starting compound: L-Aspartate <=> beta-Alanine. L-Aspartate <=> beta-Alanine + CO2 (R00489, EC 4.1.1.11). Catalysed by aspartate 1-decarboxylase: panD (KAI36_03062).
5) (R)-Pantoate + beta-Alanine <=> Pantothenate. ATP + (R)-Pantoate + beta-Alanine <=> AMP + Diphosphate + Pantothenate (R02473, EC 6.3.2.1). Catalysed by pantoate--beta-alanine ligase: panC (KAI36_03063).

## Reaction sequence 14
1) Chorismate <=> Prephenate (R01715, EC 5.4.99.5). Catalysed by chorismate mutase: aroH (KAI36_03092); 3-deoxy-7-phosphoheptulonate synthase / chorismate mutase: aroA_1.
2) Prephenate <=> Phenylpyruvate. Prephenate <=> Phenylpyruvate + H2O + CO2 (R01373, EC 4.2.1.51). Catalysed by prephenate dehydratase: pheA (KAI36_04079).
3) Phenylpyruvate <=> L-Phenylalanine. L-Phenylalanine + 2-Oxoglutarate <=> Phenylpyruvate + L-Glutamate (R00694, EC 2.6.1.9). Catalysed by histidinol-phosphate aminotransferase: hisC_4.

## Further reactions
- Acetyl-CoA <=> Acetoacetyl-CoA. 2 Acetyl-CoA <=> CoA + Acetoacetyl-CoA (R00238, EC 2.3.1.9). Catalysed by acetyl-CoA C-acetyltransferase: thlA (KAI36_01250).
- trans-Anhydromevalonate 5-phosphate <=> Isopentenyl phosphate. trans-Anhydromevalonate 5-phosphate <=> Isopentenyl phosphate + CO2 (R12895, EC 4.1.1.126). Catalysed by flavin prenyltransferase: bsdB (KAI36_00395), ubiX (KAI36_03099).
- 2-Phosphoglycolate <=> Glycolate. 2-Phosphoglycolate + H2O <=> Glycolate + Orthophosphate (R01334, EC 3.1.3.18). Catalysed by phosphoglycolate phosphatase: gph_2 (KAI36_01670), gph_6 (KAI36_04001).
- Hydrogen peroxide <=> Oxygen. 2 Hydrogen peroxide <=> Oxygen + 2 H2O (R00009, EC 1.11.1.6). Catalysed by catalase: katA (KAI36_02765).
- Glyoxylate + L-Glutamate <=> 2-Oxoglutarate + Glycine. Glycine + 2-Oxoglutarate <=> Glyoxylate + L-Glutamate (R00372, EC 2.6.1.-). Catalysed by 2-aminoadipate transaminase: lysN_1 (KAI36_01532), lysN_3 (KAI36_03575).
- Glycine <=> L-Serine. 5,10-Methylenetetrahydrofolate + Glycine + H2O <=> Tetrahydrofolate + L-Serine (R00945, EC 2.1.2.1). Catalysed by glycine hydroxymethyltransferase: glyA (KAI36_04932).
- Glycine <=> Ammonia. Glycine + Tetrahydrofolate + NAD+ <=> 5,10-Methylenetetrahydrofolate + Ammonia + CO2 + NADH + H+ (R01221, EC 1.4.1.27). Catalysed by dihydrolipoyl dehydrogenase: pdhD_1 (KAI36_01730), pdhD_2 (KAI36_02885), lpd (KAI36_03174); glycine cleavage system T protein (aminomethyltransferase): gcvT (KAI36_03985); glycine cleavage system H protein: gcvH (KAI36_03984).
- 4-Hydroxybenzoate + all-trans-Polyprenyl diphosphate <=> 4-Hydroxy-3-polyprenylbenzoate. all-trans-Polyprenyl diphosphate + 4-Hydroxybenzoate <=> 4-Hydroxy-3-polyprenylbenzoate + Diphosphate (R05000, EC 2.5.1.39). Catalysed by 4-hydroxybenzoate polyprenyltransferase: plqA (KAI36_03100).
- 4-Hydroxy-3-polyprenylbenzoate <=> 2-Polyprenylphenol. 2-Polyprenylphenol + CO2 <=> 4-Hydroxy-3-polyprenylbenzoate (R04985, EC 4.1.1.98). Catalysed by flavin prenyltransferase: bsdB, ubiX.
- 3,4-Dihydroxy-L-phenylalanine <=> 4,5-seco-Dopa. 3,4-Dihydroxy-L-phenylalanine + Oxygen <=> 4,5-seco-Dopa (R08836, EC 1.13.11.-). Catalysed by 4,5-DOPA dioxygenase extradiol: ygiD_1 (KAI36_00839), ygiD_2 (KAI36_03228).
- D-Fructose 6-phosphate <=> D-Mannose 6-phosphate. D-Mannose 6-phosphate <=> D-Fructose 6-phosphate (R00772, EC 5.3.1.8). Catalysed by mannose-1-phosphate guanylyltransferase / mannose-6-phosphate isomerase: rfbM_1 (KAI36_01209), rfbM_2 (KAI36_02353), algA (KAI36_04152).
- D-Mannose 1-phosphate <=> GDP-mannose. GTP + D-Mannose 1-phosphate <=> Diphosphate + GDP-mannose (R00885, EC 2.7.7.13). Catalysed by mannose-1-phosphate guanylyltransferase / mannose-6-phosphate isomerase: rfbM_1, rfbM_2, algA.
- Anthraniloyl-CoA <=> 2-Methylquinolin-4-ol. Anthraniloyl-CoA + 2 Malonyl-CoA <=> 2-Methylquinolin-4-ol + 3 CO2 + 3 CoA (R12049, EC 2.3.1.-). Catalysed by acyl carrier protein: acpA (KAI36_01992).
- Validone 7-phosphate <=> Validamine 7-phosphate (R11238). Catalysed by validone 7-phosphate aminotransferase: dat (KAI36_02495).
- Indoleglycerol phosphate <=> Indole. Indoleglycerol phosphate <=> Indole + D-Glyceraldehyde 3-phosphate (R02340, EC 4.2.1.20). Catalysed by tryptophan synthase alpha chain: trpA (KAI36_03086).
- L-Methionine <=> S-Adenosyl-L-methionine. Orthophosphate + Diphosphate + S-Adenosyl-L-methionine <=> ATP + L-Methionine + H2O (R00177, EC 2.5.1.6). Catalysed by S-adenosylmethionine synthetase: metK (KAI36_04894).
- L-2,3-Diaminopropanoate + Citrate <=> 2-[(L-Alanin-3-ylcarbamoyl)methyl]-2-hydroxybutanedioate. ATP + L-2,3-Diaminopropanoate + Citrate <=> AMP + Diphosphate + 2-[(L-Alanin-3-ylcarbamoyl)methyl]-2-hydroxybutanedioate (R12308, EC 6.3.2.54). Catalysed by L-2,3-diaminopropanoate---citrate ligase: sbnE (KAI36_00955).
- 2-[(L-Alanin-3-ylcarbamoyl)methyl]-2-hydroxybutanedioate <=> 2-[(2-Aminoethylcarbamoyl)methyl]-2-hydroxybutanedioate. 2-[(L-Alanin-3-ylcarbamoyl)methyl]-2-hydroxybutanedioate <=> 2-[(2-Aminoethylcarbamoyl)methyl]-2-hydroxybutanedioate + CO2 (R12309, EC 4.1.1.117). Catalysed by 2-[(L-alanin-3-ylcarbamoyl)methyl]-2-hydroxybutanedioate decarboxylase: sbnH (KAI36_00958).
- 2-[(2-Aminoethylcarbamoyl)methyl]-2-hydroxybutanedioate <=> 2-[(L-Alanin-3-ylcarbamoyl)methyl]-3-(2-aminoethylcarbamoyl)-2-hydroxypropanoate. ATP + 2-[(2-Aminoethylcarbamoyl)methyl]-2-hydroxybutanedioate + L-2,3-Diaminopropanoate <=> AMP + Diphosphate + 2-[(L-Alanin-3-ylcarbamoyl)methyl]-3-(2-aminoethylcarbamoyl)-2-hydroxypropanoate (R12311, EC 6.3.2.55). Catalysed by 2-[(L-alanin-3-ylcarbamoyl)methyl]-3-(2-aminoethylcarbamoyl)-2-hydroxypropanoate/diaminobutyryl-citryl-ethanolamine synthase: sbnF (KAI36_00956).
- Phosphoenolpyruvate <=> 3-Phosphonopyruvate (R00661, EC 5.4.2.9). Catalysed by phosphoenolpyruvate phosphomutase: pphA (KAI36_05277).
- Acetyl-CoA + Oxaloacetate <=> Citrate. Citrate + CoA <=> Acetyl-CoA + H2O + Oxaloacetate (R00351, EC 2.3.3.5). Catalysed by 2-methylcitrate synthase: citZ (KAI36_01697).
- (S)-Malate <=> Oxaloacetate. (S)-Malate + NAD+ <=> Oxaloacetate + NADH + H+ (R00342, EC 1.1.1.37). Catalysed by malate dehydrogenase: mdh (KAI36_01699).
- D-Glucose 1-phosphate <=> ADP-glucose. ATP + D-Glucose 1-phosphate <=> Diphosphate + ADP-glucose (R00948, EC 2.7.7.27). Catalysed by glucose-1-phosphate adenylyltransferase: glgC_1 (KAI36_02209), glgD (KAI36_02210), glgC_2 (KAI36_02873).
- ADP-glucose <=> Amylose. ADP-glucose + Amylose <=> ADP + Amylose (R02421, EC 2.4.1.21). Catalysed by starch synthase: glgA (KAI36_02871).
- Chorismate <=> Anthranilate. Chorismate + Ammonia <=> Anthranilate + Pyruvate + H2O (R00985, EC 4.1.3.27). Catalysed by anthranilate synthase component I: trpE (KAI36_03091).
- Chorismate <=> Anthranilate. Chorismate + L-Glutamine <=> Anthranilate + Pyruvate + L-Glutamate (R00986, EC 4.1.3.27). Catalysed by anthranilate synthase component I: trpE.
- Indoleglycerol phosphate <=> L-Tryptophan. L-Serine + Indoleglycerol phosphate <=> L-Tryptophan + D-Glyceraldehyde 3-phosphate + H2O (R02722, EC 4.2.1.20). Catalysed by tryptophan synthase alpha chain: trpA.
- dTDP-glucose <=> dTDP-4-oxo-6-deoxy-D-glucose. dTDP-glucose <=> dTDP-4-oxo-6-deoxy-D-glucose + H2O (R06513, EC 4.2.1.46). Catalysed by dTDP-glucose 4,6-dehydratase: rffG (KAI36_04799).
- Fe-coproporphyrin III <=> Heme. Fe-coproporphyrin III + 2 S-Adenosyl-L-methionine <=> Heme + 2 CO2 + 2 5'-Deoxyadenosine + 2 L-Methionine (R12002, EC 1.3.98.6). Catalysed by AdoMet-dependent heme synthase: mftC (KAI36_03815).
- L-Arogenate <=> L-Phenylalanine. L-Arogenate <=> L-Phenylalanine + H2O + CO2 (R00691, EC 4.2.1.51). Catalysed by prephenate dehydratase: pheA.
- trans,trans-Farnesyl diphosphate <=> di-trans,poly-cis-Undecaprenyl diphosphate. trans,trans-Farnesyl diphosphate + 8 Isopentenyl diphosphate <=> di-trans,poly-cis-Undecaprenyl diphosphate + 8 Diphosphate (R06447, EC 2.5.1.31). Catalysed by undecaprenyl diphosphate synthase: uppS (KAI36_02063).
- Acetyl-CoA <=> Malonyl-CoA. ATP + Acetyl-CoA + HCO3- <=> ADP + Orthophosphate + Malonyl-CoA (R00742, EC 6.4.1.2). Catalysed by acetyl-CoA carboxylase, biotin carboxylase subunit: accC (KAI36_03199); acetyl-CoA carboxylase carboxyl transferase subunit beta: accD_1 (KAI36_01685); acetyl-CoA carboxylase biotin carboxyl carrier protein: accB (KAI36_03200).
- Acetaldehyde <=> Acetate. Acetaldehyde + NAD+ + H2O <=> Acetate + NADH + H+ (R00710, EC 1.2.1.3). Catalysed by aldehyde dehydrogenase (NAD+): betB (KAI36_00079).
- Acetate <=> Acetyl-CoA. ATP + Acetate + CoA <=> AMP + Diphosphate + Acetyl-CoA (R00235, EC 6.2.1.1). Catalysed by acetyl-CoA synthetase: acsA_1 (KAI36_02457), acsA_2 (KAI36_03299).
- cis-beta-D-Glucosyl-2-hydroxycinnamate <=> cis-2-Hydroxycinnamate. cis-beta-D-Glucosyl-2-hydroxycinnamate + H2O <=> cis-2-Hydroxycinnamate + D-Glucose (R04998, EC 3.2.1.21). Catalysed by beta-glucosidase: xyl3A_2 (KAI36_05038); beta-glucosidase: bglB (KAI36_04126), bglA (KAI36_04563).
- Malonyl-CoA <=> Dodecanoyl-[acyl-carrier protein]. Malonyl-CoA + Acetyl-CoA <=> Dodecanoyl-[acyl-carrier protein] (R11671). Catalysed by enoyl-[acyl-carrier protein] reductase I: fabI (KAI36_00077).
- Glycerone phosphate <=> sn-Glycerol 1-phosphate. sn-Glycerol 1-phosphate + NAD+ <=> Glycerone phosphate + NADH + H+ (R05679, EC 1.1.1.261). Catalysed by glycerol-1-phosphate dehydrogenase [NAD(P)+]: egsA (KAI36_01774).
- Heptaprenylglycerol <=> Diacetylheptaprenylglycerol. Heptaprenylglycerol + 2 Acetyl-CoA <=> Diacetylheptaprenylglycerol + 2 CoA (R12701, EC 2.3.1.-). Catalysed by heptaprenylglycerol acetyltransferase: dapH_1 (KAI36_00170).
- Glycerone phosphate <=> sn-Glycerol 1-phosphate. sn-Glycerol 1-phosphate + NADP+ <=> Glycerone phosphate + NADPH + H+ (R05680, EC 1.1.1.261). Catalysed by glycerol-1-phosphate dehydrogenase [NAD(P)+]: egsA.
- Pyruvate <=> Phosphoenolpyruvate. ATP + Pyruvate <=> ADP + Phosphoenolpyruvate (R00200, EC 2.7.1.40). Catalysed by pyruvate kinase: pyk_1 (KAI36_00295), pyk_2 (KAI36_01687).
- Pyruvate <=> Acetyl-CoA. Pyruvate + CoA + NAD+ <=> Acetyl-CoA + CO2 + NADH + H+ (R00209, EC 1.2.1.104). Catalysed by pyruvate dehydrogenase E1 component subunit alpha: pdhA (KAI36_02888); pyruvate dehydrogenase E1 component subunit beta: pdhB (KAI36_02887); dihydrolipoyl dehydrogenase: pdhD_1, pdhD_2, lpd.
- Pyruvate <=> Acetyl-CoA. 2 Reduced ferredoxin + Acetyl-CoA + CO2 + 2 H+ <=> 2 Oxidized ferredoxin + Pyruvate + CoA (R01196, EC 1.2.7.1). Catalysed by pyruvate ferredoxin oxidoreductase gamma subunit: ndhI (KAI36_03147).
- 4-Coumarate <=> 4-Hydroxystyrene. 4-Coumarate <=> 4-Hydroxystyrene + CO2 (R02952, EC 4.1.1.102). Catalysed by flavin prenyltransferase: bsdB, ubiX.

Name of this pathway: Biosynthesis of secondary metabolites - Paenibacillus sp. S02
KEGG pathway pasz01110
Class: Pathway map
